D-Glutamine and D-glutamate metabolism in an organism or community that the file does not name
Subsystem of bin88.mdl (vicru93/Community-scale-metabolic-modelling-in-AD), a genome-scale metabolic model of an organism or community that the file does not name. It holds 3 reactions and 6 genes.
The model file names no subsystems; reactions are grouped by the subsystem or pathway that their identifiers have in BiGG, VMH, KEGG or MetaCyc, so a group may be only a fragment of its pathway.

1. UDP-N-acetylmuramate:L-alanine ligase (ADP-forming) (rxn02286_c0), EC 6.3.2.8
   ATP + L-Alanine + UDP-MurNAc -> ADP + Phosphate + H+ + UDP-N-acetylmuramoyl-L-alanine  (cytosol)
   Genes: bin88.fa_assembly.RAST.CDS.1491 and bin88.fa_assembly.RAST.CDS.1491_mRNA

2. UDP-N-acetylmuramoyl-L-alanine:D-glutamate ligase(ADP-forming) (rxn02008_c0), EC 6.3.2.9
   ATP + D-Glutamate + UDP-N-acetylmuramoyl-L-alanine -> ADP + Phosphate + H+ + UDP-N-acetylmuramoyl-L-alanyl-D-glutamate  (cytosol)
   Genes: bin88.fa_assembly.RAST.CDS.1972 and bin88.fa_assembly.RAST.CDS.1972_mRNA

3. glutamate racemase (rxn00193_c0), EC 5.1.1.3
   L-Glutamate <-> D-Glutamate  (cytosol)
   Genes: bin88.fa_assembly.RAST.CDS.1227 and bin88.fa_assembly.RAST.CDS.1227_mRNA

Genes: bin88.fa_assembly.RAST.CDS.1491, bin88.fa_assembly.RAST.CDS.1491_mRNA, bin88.fa_assembly.RAST.CDS.1972, bin88.fa_assembly.RAST.CDS.1972_mRNA, bin88.fa_assembly.RAST.CDS.1227, bin88.fa_assembly.RAST.CDS.1227_mRNA